Genome-scale model of Yarrowia lipolytica W29 (yhong075-sketch/iyali26_gem): Galactose metabolism
Organism: Yarrowia lipolytica
5 reactions and 4 genes.

reaction | equation | compartment | EC | gene rule | PMID
R318: galactokinase | ATP + D-galactose => 2 H+_p+1 + ADP + alpha-D-galactose 1-phosphate | cytoplasm | 2.7.1.6 | YALI1_C18258g [YALI1C18258g] | -
R319: galactose-1-phosphate uridylyltransferase | 2 H+_p+1 + UTP + alpha-D-galactose 1-phosphate => diphosphate + UDP-D-galactose | cytoplasm | 2.7.7.10, 2.7.7.64, 2.7.7.9 | YALI1_F31405g [YALI1F31405g] | -
R779: UDPglucose 4-epimerase | UDP-D-glucose + 2 H+_p+1 <=> UDP-D-galactose | cytoplasm | 5.1.3.2 | COBRAProtein655 [YALI1E31754g] | -
R780: UDPglucose--hexose-1-phosphate uridylyltransferase | UDP-D-glucose + alpha-D-galactose 1-phosphate + 4 H+_p+1 <=> UDP-D-galactose + D-glucose 1-phosphate | cytoplasm | 2.7.7.12 | YALI1_F31405g [YALI1F31405g] | -
R793: UTP-glucose-1-phosphate uridylyltransferase | UTP + D-glucose 1-phosphate <=> 2 H+_p+1 + UDP-D-glucose + diphosphate | cytoplasm | 2.7.7.9 | YALI1_A02775g [YALI1A02775g] | -